Alternate Carbon Metabolism in an organism or community that the file does not name
Subsystem of EcuniculiEcunIII-L (maureencarey/paradigm), a genome-scale metabolic model of an organism or community that the file does not name. It holds 12 reactions and 12 genes.
The model file names no subsystems; reactions are grouped by the subsystem or pathway that their identifiers have in BiGG, VMH, KEGG or MetaCyc, so a group may be only a fragment of its pathway.

reaction | equation | compartment | EC | gene rule | PMID
Acetate-CoA ligase (ADP-forming) | ATP + CoA + Propionate (n-C3:0) → ADP + Phosphate + Propanoyl-CoA | cytosol | 6.2.1.13 | M970_050250-t41_1-p1 | -
L-fucose isomerase | D Arabinose → D-Ribulose | cytosol | 5.3.1.3 | M970_100620-t41_1-p1 | -
Phosphofructokinase | ATP + D-Tagatose 6-phosphate → ADP + H+ + D-Tagatose 1,6-biphosphate | cytosol | 2.7.1.56, 2.7.1.11, 2.7.1.144 | (M970_030620-t41_1-p1 and M970_030620-t41_1-p1) or M970_030620-t41_1-p1 | -
2,5-diketo-D-gluconate reductase | 2,5-diketo-D-gluconate + H+ + NADPH → 2-Dehydro-L-gulonate + NADP+ | cytosol | - | M970_010810-t41_1-p1 | -
Alcohol dehydrogenase (glycerol) | D-Glyceraldehyde + H+ + NADH → Glycerol + NAD+ | cytosol | 1.1.1.72, 1.1.1.21 | M970_010810-t41_1-p1 | -
Phosphoglucomutase | D-Glucose 1-phosphate → D-Glucose 6-phosphate | cytosol | 5.4.2.8, 5.4.2.2, 5.4.2.5 | M970_010480-t41_1-p1 or M970_030270-t41_1-p1 or M970_100980-t41_1-p1 | -
Alpha,alpha-trehalose-phosphate synthase (UDP-forming) | D-Glucose 6-phosphate + UDPglucose → H+ + Alpha,alpha'-Trehalose 6-phosphate + UDP | cytosol | 2.4.1.15 | (M970_010630-t41_1-p1 and M970_010700-t41_1-p1) or M970_010630-t41_1-p1 | -
Trehalose-phosphatase | H2O + Alpha,alpha'-Trehalose 6-phosphate → Phosphate + Trehalose | cytosol | 3.1.3.12 | (M970_010630-t41_1-p1 and M970_010700-t41_1-p1) or M970_010700-t41_1-p1 | -
Alpha,alpha-trehalase | H2O + Trehalose → 2 D-Glucose | cytosol | 3.2.1.28 | M970_021330-t41_1-p1 | -
Phosphomannomutase | D-Mannose 1-phosphate → D-Mannose 6-phosphate | cytosol | 5.4.2.8 | M970_030270-t41_1-p1 or M970_050190-t41_1-p1 or M970_110680-t41_1-p1 | -
Mannose-6-phosphate isomerase | D-Mannose 6-phosphate → D-Fructose 6-phosphate | cytosol | 5.3.1.8 | M970_110680-t41_1-p1 | -
Phosphopentomutase | Alpha-D-Ribose 1-phosphate → Alpha-D-Ribose 5-phosphate | cytosol | 5.4.2.2, 5.4.2.7 | M970_030270-t41_1-p1 | -